One subsystem of EMBL GEMs Ruthenibacterium lactatiformans 585 1, a genome-scale metabolic model of Ruthenibacterium lactatiformans 585 1: 10 reactions and 6 genes.
The model file names no subsystems; reactions are grouped by the subsystem or pathway that their identifiers have in BiGG, VMH, KEGG or MetaCyc, so a group may be only a fragment of its pathway.

- 7,8-Dihydrofolate + Nicotinamide adenine dinucleotide phosphate ⇌ Nicotinamide adenine dinucleotide phosphate - reduced + Folate in the cytosol. Dihydrofolate reductase, no gene assigned.
- ATP + Formate + 5,6,7,8-Tetrahydrofolate → 10-Formyltetrahydrofolate + ADP + Phosphate in the cytosol. Formate-tetrahydrofolate ligase (EC 6.3.4.3), encoded by WP_050004703.1.
- H2O + 5,10-Methenyltetrahydrofolate ⇌ 10-Formyltetrahydrofolate + H+ in the cytosol. Methenyltetrahydrofolate cyclohydrolase (EC 3.5.4.9), encoded by TQ39_RS14245 [WP_050006007_1].
- Glycolaldehyde + H2O + Nicotinamide adenine dinucleotide → Glycolate + 2 H+ + Nicotinamide adenine dinucleotide - reduced in the cytosol. Glycolaldehyde dehydrogenase (EC 1.2.1.21), encoded by WP_009326028.1.
- 5,10-Methylenetetrahydrofolate + Nicotinamide adenine dinucleotide phosphate ⇌ 5,10-Methenyltetrahydrofolate + Nicotinamide adenine dinucleotide phosphate - reduced in the cytosol. Methylenetetrahydrofolate dehydrogenase (NADP) (EC 1.5.1.5), encoded by TQ39_RS14245 [WP_050006007_1].
- H2O + 5,10-Methenyltetrahydrofolate → 5-Formyltetrahydrofolate + H+ in the cytosol. Tetrahydrofolate aminomethyltransferase (EC 2.1.2.10), encoded by TQ39_RS12245 [WP_050005715_1].
- 5-Formyltetrahydrofolate + ATP → ADP + 5,10-Methenyltetrahydrofolate + Phosphate in the cytosol. 5 formethyltetrahydrofolate cyclo ligase (EC 6.3.3.2), encoded by TQ39_RS18165 [WP_050006584_1].
- 2 H+ + 5,10-Methylenetetrahydrofolate + Nicotinamide adenine dinucleotide - reduced → 5-Methyltetrahydrofolate + Nicotinamide adenine dinucleotide in the cytosol. 5,10-methylenetetrahydrofolate reductase (NADH) (EC 1.5.1.20), encoded by TQ39_RS00125 [WP_009325600_1].
- H+ + 5,10-Methylenetetrahydrofolate + Nicotinamide adenine dinucleotide - reduced → 5-Methyltetrahydrofolate + Nicotinamide adenine dinucleotide in the cytosol. 5,10-methylenetetrahydrofolate reductase (NADH) (EC 1.5.1.20), encoded by TQ39_RS00125 [WP_009325600_1].
- 2 H+ + 5,10-Methylenetetrahydrofolate + Nicotinamide adenine dinucleotide phosphate - reduced → 5-Methyltetrahydrofolate + Nicotinamide adenine dinucleotide phosphate in the cytosol. 5 10 methylenetetrahydrofolatereductase  NADPH (EC 1.5.1.20), encoded by TQ39_RS00125 [WP_009325600_1].

Genes: TQ39_RS18165, WP_050004703.1, WP_009326028.1, TQ39_RS14245, TQ39_RS00125, TQ39_RS12245

Subsystem: Folate Metabolism